Organism: Escherichia coli (strain ATCC 8739 / DSM 1576 / Crooks)
Category: Metabolite Pathway / Metabolic

## Description
Phospholipids are membrane components in E. coli. The major phospholipids of E. coli are phosphatidylethanolamine, phosphatidylglycerol, and cardiolipin. All phospholipids contain sn-glycerol-3-phosphate esterified with fatty acids at the sn-1 and sn-2 positions. The reaction starts from a glycerone phosphate (dihydroxyacetone phosphate) produced in glycolysis. The glycerone phosphate is transformed into an sn-glycerol 3-phosphate (glycerol 3 phosphate) by NADPH-driven glycerol-3-phosphate dehydrogenase. sn-Glycerol 3-phosphate is transformed to a 1-acyl-sn-glycerol 3-phosphate (lysophosphatidic acid). This can be achieved by an sn-glycerol-3-phosphate acyltransferase that interacts either with a long-chain acyl-CoA or with an acyl-[acp]. The 1-acyl-sn-glycerol 3-phosphate is transformed into a 1,2-diacyl-sn-glycerol 3-phosphate (phosphatidic acid) through a 1-acylglycerol-3-phosphate O-acyltransferase. This compound is then converted into a CPD-diacylglycerol through a CTP phosphatidate cytididyltransferase. CPD-diacylglycerol can be transformed either into an L-1-phosphatidylserine or an L-1-phosphatidylglycerol-phosphate through a phosphatidylserine synthase or a phosphatidylglycerophosphate synthase, respectively. The L-1-phosphatidylserine transforms into L-1-phosphatidylethanolamine through a phosphatidylserine decarboxylase. On the other hand, L-1-phosphatidylglycerol-phosphate gets transformed into an L-1-phosphatidyl-glycerol through a phosphatidylglycerophosphatase. These 2 products combine to produce a cardiolipin and an ethanolamine. The L-1 phosphatidyl-glycerol can also interact with cardiolipin synthase resulting in a glycerol and a cardiolipin.

## References
PMID 8041620, PMID 9278503, PMID 16738553, PMID 10074094, PMID 6251087, PMID 6997313, PMID 1557036, PMID 2995358, PMID 2002065, PMID 9205837, PMID 3042771, PMID 7610040, PMID 3003065, PMID 8195097, PMID 9097040, PMID 2846511, PMID 8940025

Pathway: Cardiolipin Biosynthesis CL(14:0(3-OH)/14:0/14:0(3-OH)/14:0) (SMP0668900)